# Degradation of aromatic compounds - Cyanobacterium endosymbiont of Epithemia turgida
KEGG pathway ceo01220
Organism: Cyanobacterium endosymbiont of Epithemia turgida (Prokaryotes > Bacteria > Cyanobacteriota > unclassified Cyanobacteria)
Derived from the reference map by orthology, which does not show that the pathway is active here.
Class: Pathway map

[Reactions]
  Phenol => 4-Hydroxybenzoate. 4-Hydroxybenzoate <=> Phenol + CO2 (R01238, EC 4.1.1.61). Catalysed by flavin prenyltransferase: ETSB_0387.
